Pentose phosphate pathway in Acinetobacter baumannii strain 470.2908
Subsystem of iCN718 strain model 470.2908, a genome-scale metabolic model of Acinetobacter baumannii strain 470.2908. It holds 11 reactions and 11 genes.

1. Phosphopentomutase 2 (deoxyribose), EC 5.4.2.7
   2-Deoxy-D-ribose 1-phosphate ⇌ 2-Deoxy-D-ribose 5-phosphate  (cytosol)

2. Deoxyribose-phosphate aldolase, EC 4.1.2.4
   2-Deoxy-D-ribose 5-phosphate → Acetaldehyde + Glyceraldehyde 3-phosphate  (cytosol)

3. Transketolase, EC 2.2.1.1
   Alpha-D-Ribose 5-phosphate + D-Xylulose 5-phosphate ⇌ Glyceraldehyde 3-phosphate + Sedoheptulose 7-phosphate  (cytosol)
   Genes: ABAYE2116 or (ABAYE2823 and ABAYE2824)

4. Transketolase, EC 2.2.1.1
   D-Erythrose 4-phosphate + D-Xylulose 5-phosphate ⇌ D-Fructose 6-phosphate + Glyceraldehyde 3-phosphate  (cytosol)
   Genes: ABAYE2116 or (ABAYE2823 and ABAYE2824)

5. Transaldolase, EC 2.2.1.2
   Glyceraldehyde 3-phosphate + Sedoheptulose 7-phosphate ⇌ D-Erythrose 4-phosphate + D-Fructose 6-phosphate  (cytosol)
   Genes: ABAYE1510

6. Gluconokinase, EC 2.7.1.12
   ATP C10H12N5O13P3 + D-Gluconate → 6-Phospho-D-gluconate + ADP C10H12N5O10P2 + H+  (cytosol)
   Genes: ABAYE3278

7. 6-phosphogluconate dehydratase, EC 4.2.1.12
   6-Phospho-D-gluconate → 2-Dehydro-3-deoxy-D-gluconate 6-phosphate + H2O  (cytosol)
   Genes: ABAYE3281

8. 2-dehydro-3-deoxy-phosphogluconate aldolase, EC 4.1.2.14, 4.1.2.55
   2-Dehydro-3-deoxy-D-gluconate 6-phosphate → Glyceraldehyde 3-phosphate + Pyruvate  (cytosol)
   Genes: ABAYE3280

9. Phosphopentomutase, EC 5.4.2, 5.4.2.2, 5.4.2.7
   Alpha-D-Ribose 1-phosphate ⇌ Alpha-D-Ribose 5-phosphate  (cytosol)
   Genes: ABAYE2928 or ABAYE3800

10. Ribose-5-phosphate isomerase, EC 5.3.1.6
   Alpha-D-Ribose 5-phosphate ⇌ D-Ribulose 5-phosphate  (cytosol)
   Genes: ABAYE1650

11. Ribulose 5-phosphate 3-epimerase, EC 5.1.3.1
   D-Ribulose 5-phosphate ⇌ D-Xylulose 5-phosphate  (cytosol)
   Genes: ABAYE3114

Genes: ABAYE3114, ABAYE1650, ABAYE2116, ABAYE2823, ABAYE2824, ABAYE1510, ABAYE3280, ABAYE3278, ABAYE3281, ABAYE2928, ABAYE3800